One subsystem of BOFsensitivity_Yl (jdtibochab/sensitivityAnalysis), a genome-scale metabolic model of Yarrowia lipolytica CLIB122: 21 reactions.

1. (1-3)-beta-D-glucan transport
   1 3 beta D Glucan [o] <=> 1 3 beta D Glucan [cytosol]

2. choline transport
   Choline [o] <=> Choline [cytosol]

3. ergosterol transport
   Ergosterol [cytosol] <=> Ergosterol [o]

4. zymosterol transport
   Zymosterol [o] <=> Zymosterol [cytosol]

5. ATP transport, cytoplasm-cell envelope
   ATP [cytosol] <=> ATP [o]

6. ADP transport, cytoplasm-cell envelope
   ADP [cytosol] <=> ADP [o]

7. H+ transport, cytoplasm-cell envelope
   H+ [cytosol] <=> H+ [o]

8. H2O transport, cytoplasm-cell envelope
   H2O [cytosol] <=> H2O [o]

9. phosphate transport, cytoplasm-cell envelope
   Phosphate [cytosol] <=> Phosphate [o]

10. sn-glycero-3-phosphocholine transport, cell envelope-cytoplasm
   Sn-Glycero-3-phosphocholine [o] <=> Sn-Glycero-3-phosphocholine [cytosol]

11. 1-(sn-glycero-3-phospho)-1D-myo-inositol transport, cell envelope-cytoplasm
   Sn-Glycero-3-phospho-1-inositol [o] <=> Sn-Glycero-3-phospho-1-inositol [cytosol]

12. palmitate transport, cell envelope-cytoplasm
   Hexadecanoate (n-C16:0) [o] <=> Hexadecanoate (n-C16:0) [cytosol]

13. palmitoleate transport, cell envelope-cytoplasm
   Hexadecenoate (n-C16:1) [o] <=> Hexadecenoate (n-C16:1) [cytosol]

14. stearate transport, cell envelope-cytoplasm
   Octadecanoate (n-C18:0) [o] <=> Octadecanoate (n-C18:0) [cytosol]

15. oleate transport, cell envelope-cytoplasm
   Octadecenoate (n-C18:1) [o] <=> Octadecenoate (n-C18:1) [cytosol]

16. icosanoyl-CoA transport, cell envelope-cytoplasm
   Arachidoyl-CoA [o] <=> Arachidoyl-CoA [cytosol]

17. docosanoyl-CoA transport, cell envelope-cytoplasm
   docosanoyl-CoA [o] <=> docosanoyl-CoA [cytosol]

18. tetracosanoyl-CoA transport, cell envelope-cytoplasm
   Lgnccoa c [o] <=> Lgnccoa c [cytosol]

19. hexacosanoyl-CoA transport, cell envelope-cytoplasm
   Hexacosanoyl CoA n C260CoA [o] <=> Hexacosanoyl CoA n C260CoA [cytosol]

20. 1-phosphatidyl-1D-myo-inositol 4,5-bisphosphate transport, cell envelope-cytoplasm
   1-phosphatidyl-1D-myo-inositol 4,5-bisphosphate_ActiveX VT [o] <=> 1-phosphatidyl-1D-myo-inositol 4,5-bisphosphate_ActiveX VT [cytosol]

21. 1-phosphatidyl-1D-myo-inositol 4-phosphate transport, cell envelope-cytoplasm
   1-Phosphatidyl-1D-myo-inositol 4-phosphate [o] <=> 1-Phosphatidyl-1D-myo-inositol 4-phosphate [cytosol]

Subsystem: Transport, envelope